Path2Models BMID000000141572: Histidine metabolism
Organism: Parvularcula bermudensis (strain ATCC BAA-594 / HTCC2503 / KCTC 12087)
12 reactions and 21 genes.
The model assigns no subsystems; reactions are grouped by the KEGG pathway of their KEGG reaction, so a group may be only a fragment of its pathway. Arrows are two-way because the pipeline did not curate directions.

1. N-Methylhistamine:oxygen oxidoreductase (deaminating) (copper-containing) (MNXR3522_i), EC 1.4.3.4
   H2O + N(tele)-methylhistaminium + dioxygen <=> NH4(+) + hydrogen peroxide + 1-methylimidazole-4-acetaldehyde  (intracellular)
   Genes: PB2503_05507
   KEGG R04674

2. 1-(5-phospho-D-ribosyl)-ATP:diphosphate phospho-alpha-D-ribosyl-transferase (MNXR55088_i), EC 2.4.2.17
   ATP + 5-phosphoribosyl diphosphate <=> diphosphate(3-) + 1-(5-phospho-D-ribosyl)-ATP  (intracellular)
   Genes: PB2503_02027 or MetaCyc_GI0G_311_MONOMER or MetaCyc_GI0G_314_MONOMER
   KEGG R01071

3. Phosphoribosyl-ATP pyrophosphohydrolase (MNXR4426_i), EC 3.6.1.31
   H(+) + diphosphate(3-) + 1-(5-phosphoribosyl)-5'-AMP <=> 1-(5-phospho-D-ribosyl)-ATP + H2O  (intracellular)
   Genes: PB2503_05482 or MetaCyc_GI0G_1007_MONOMER
   KEGG R04035

4. 5-Amino-2-oxopentanoate:2-oxoglutarate aminotransferase (MNXR31722_i), EC 2.6.1.9
   3-(imidazol-4-yl)-2-oxopropyl phosphate(2-) + L-glutamate <=> L-histidinol phosphate(1-) + 2-oxoglutarate  (intracellular)
   Genes: PB2503_02802 or PB2503_08454 or MetaCyc_GI0G_468_MONOMER or MetaCyc_GI0G_1593_MONOMER
   KEGG R03243

5. L-Histidinol-phosphate phosphohydrolase (MNXR2969_i), EC 3.1.3.15
   L-histidinol(1+) + phosphate <=> L-histidinol phosphate(1-) + H2O  (intracellular)
   Genes: MetaCyc_GI0G_1013_MONOMER
   KEGG R03013

6. D-erythro-1-(Imidazol-4-yl)glycerol 3-phosphate hydro-lyase (MNXR3090_i), EC 4.2.1.19
   3-(imidazol-4-yl)-2-oxopropyl phosphate(2-) + H2O <=> D-erythro-1-(imidazol-4-yl)glycerol 3-phosphate(2-)  (intracellular)
   Genes: PB2503_05517 or MetaCyc_GI0G_1013_MONOMER
   KEGG R03457

7. R04558 (MNXR31741_i), EC 2.4.2.-, 4.1.3.-
   H(+) + D-erythro-1-(imidazol-4-yl)glycerol 3-phosphate(2-) + 5-amino-1-(5-phospho-D-ribosyl)imidazole-4-carboxamide(2-) + L-glutamate <=> 5-[(5-phospho-1-deoxy-D-ribulos-1-ylimino)methylamino]-1-(5-phospho-D-ribosyl)imidazole-4-carboxamide + L-glutamine zwitterion  (intracellular)
   Genes: PB2503_05487 or PB2503_05497 or MetaCyc_GI0G_1008_MONOMER or MetaCyc_GI0G_1009_MONOMER
   KEGG R04558

8. N-(5'-Phospho-D-ribosylformimino)-5-amino-1- (5''-phospho-D-ribosyl)-4-imidazolecarboxamide ketol-isomerase (MNXR4439_i), EC 5.3.1.16
   1-(5-phospho-D-ribosyl)-5-[(5-phospho-D-ribosylamino)methylideneamino]imidazole-4-carboxamide(4-) <=> 5-[(5-phospho-1-deoxy-D-ribulos-1-ylimino)methylamino]-1-(5-phospho-D-ribosyl)imidazole-4-carboxamide  (intracellular)
   Genes: MetaCyc_GI0G_1008_MONOMER
   KEGG R04640

9. 1-(5-phospho-D-ribosyl)-AMP 1,6-hydrolase (MNXR4424_i), EC 3.5.4.19
   1-(5-phospho-D-ribosyl)-5-[(5-phospho-D-ribosylamino)methylideneamino]imidazole-4-carboxamide(4-) <=> 1-(5-phosphoribosyl)-5'-AMP + H2O  (intracellular)
   Genes: PB2503_01642 or MetaCyc_GI0G_235_MONOMER
   KEGG R04037

10. L-histidinal:NAD+ oxidoreductase (MNXR59227_i), EC 1.1.1.23
   H2O + L-histidinal + NAD(+) <=> 2 H(+) + NADH(2-) + L-histidine zwitterion  (intracellular)
   Genes: PB2503_02002 or MetaCyc_GI0G_308_MONOMER
   KEGG R01163

11. L-Histidinol:NAD+ oxidoreductase (MNXR58251_i), EC 1.1.1.23
   H(+) + NADH(2-) + L-histidinal <=> L-histidinol(1+) + NAD(+)  (intracellular)
   Genes: PB2503_02002 or MetaCyc_GI0G_308_MONOMER
   KEGG R03012

12. Imidazole acetaldehyde:NAD+ oxidoreductase (MNXR3098_i), EC 1.2.1.3
   2 H(+) + NADH(2-) + imidazole-4-acetate <=> imidazole-4-acetaldehyde + H2O + NAD(+)  (intracellular)
   Genes: MetaCyc_GI0G_2464_MONOMER
   KEGG R04065

Genes: PB2503_05507, PB2503_02027, MetaCyc_GI0G_311_MONOMER, MetaCyc_GI0G_314_MONOMER, PB2503_02002, MetaCyc_GI0G_308_MONOMER, PB2503_02802, PB2503_08454, MetaCyc_GI0G_468_MONOMER, MetaCyc_GI0G_1593_MONOMER, PB2503_05517, MetaCyc_GI0G_1013_MONOMER, PB2503_01642, MetaCyc_GI0G_235_MONOMER, PB2503_05482, MetaCyc_GI0G_1007_MONOMER, PB2503_05487, PB2503_05497, MetaCyc_GI0G_1008_MONOMER, MetaCyc_GI0G_1009_MONOMER, MetaCyc_GI0G_2464_MONOMER